Path2Models BMID000000140711: Phenylpropanoid biosynthesis
Organism: Salmonella typhimurium (strain SL1344)
4 reactions and 2 genes.
The model assigns no subsystems; reactions are grouped by the KEGG pathway of their KEGG reaction, so a group may be only a fragment of its pathway. Arrows are two-way because the pipeline did not curate directions.

- 4-hydroxycinnamyl alcohol ⇌ p-hydroxyphenyl lignin in the intracellular. Donor:hydrogen-peroxide oxidoreductase (EC 1.11.1.21, 1.11.1.7), encoded by SL1344_4056.
- coniferol ⇌ guaiacyl lignin in the intracellular. Donor:hydrogen-peroxide oxidoreductase (EC 1.11.1.21, 1.11.1.7), encoded by SL1344_4056.
- sinapyl alcohol ⇌ syringal lignin in the intracellular. Donor:hydrogen-peroxide oxidoreductase (EC 1.11.1.21, 1.11.1.7), encoded by SL1344_4056.
- H2O + cis-beta-D-glucosyl-2-hydroxycinnamate ⇌ cis-2-coumarate + D-glucopyranose in the intracellular. beta-D-Glucosyl-2-coumarinate glucohydrolase (EC 3.2.1.21), encoded by SL1344_2144.